One subsystem of GCF_000154205.1_ASM15420v1_genomic (zimmmermann-kogadeeva-group/GEMsembler), a genome-scale metabolic model of an organism or community that the file does not name: 9 reactions and 2 genes.

1. (2E,6E)-farnesyl-diphosphate:isopentenyl-diphosphate cistransferase (adding 8 isopentenyl units), EC 2.5.1.31
   7 Isopentenyldiphosphate + trans,trans,cis-Geranylgeranyl diphosphate => 7 H+ + 7 PPi + Bactoprenyl diphosphate  (cytosol)
   Genes: NZ_DS362234.1_91175_91876

2. Undecaprenyl-diphosphate phosphohydrolase, EC 3.6.1.27
   H2O + Bactoprenyl diphosphate => 2 H+ + Phosphate + Undecaprenylphosphate  (cytosol)
   Genes: NZ_DS362235.1_55214_56002

3. trans,trans,cis-geranylgeranyl-diphosphate:isopentenyl-diphosphate, EC 2.5.1.31
   H+ + Isopentenyldiphosphate + trans,trans,cis-Geranylgeranyl diphosphate => PPi + ditrans,dicis-Pentaprenyl diphosphate  (cytosol)
   Genes: NZ_DS362234.1_91175_91876

4. ditrans,dicis-pentaprenyl-diphosphate:isopentenyl-diphosphate, EC 2.5.1.31
   Isopentenyldiphosphate + ditrans,dicis-Pentaprenyl diphosphate => H+ + PPi + ditrans,tricis-Hexaprenyl diphosphate  (cytosol)
   Genes: NZ_DS362234.1_91175_91876

5. ditrans,tricis-hexaprenyl-diphosphate:isopentenyl-diphosphate, EC 2.5.1.31
   Isopentenyldiphosphate + ditrans,tricis-Hexaprenyl diphosphate => H+ + PPi + ditrans,tetracis-Heptaprenyl diphosphate  (cytosol)
   Genes: NZ_DS362234.1_91175_91876

6. ditrans,tetracis-heptaprenyl-diphosphate:isopentenyl-diphosphate, EC 2.5.1.31
   Isopentenyldiphosphate + ditrans,tetracis-Heptaprenyl diphosphate => H+ + PPi + ditrans,pentacis-Octaprenyl diphosphate  (cytosol)
   Genes: NZ_DS362234.1_91175_91876

7. ditrans,pentacis-octaprenyl-diphosphate:isopentenyl-diphosphate, EC 2.5.1.31
   Isopentenyldiphosphate + ditrans,pentacis-Octaprenyl diphosphate => H+ + PPi + ditrans,hexacis-Nonaprenyl diphosphate  (cytosol)
   Genes: NZ_DS362234.1_91175_91876

8. ditrans,hexacis-nonaprenyl-diphosphate:isopentenyl-diphosphate, EC 2.5.1.31
   Isopentenyldiphosphate + ditrans,hexacis-Nonaprenyl diphosphate => 3 H+ + PPi + all trans Decaprenyl diphosphate  (cytosol)
   Genes: NZ_DS362234.1_91175_91876

9. Di-trans-poly-cis-decaprenylcistransferase, EC 2.5.1.31
   Isopentenyldiphosphate + all trans Decaprenyl diphosphate => H+ + PPi + Bactoprenyl diphosphate  (cytosol)
   Genes: NZ_DS362234.1_91175_91876

Genes: NZ_DS362235.1_55214_56002, NZ_DS362234.1_91175_91876

Subsystem: di-trans,poly-cis-undecaprenyl phosphate biosynthesis